Cardiolipin Biosynthesis CL(i-15:0/16:0/20:0/i-24:0) (PW321596)

Organism: Mus musculus
Category: Metabolic
Propagated by homology from PW237734

Summary:
Cardiolipin (CL) is an important component of the inner mitochondrial membrane where it constitutes about 20% of the total lipid composition. It is essential for the optimal function of numerous enzymes that are involved in mitochondrial energy metabolism (Wikipedia). Cardiolipin biosynthesis occurs mainly in the mitochondria, but there also exists an alternative synthesis route for CDP-diacylglycerol that takes place in the endoplasmic reticulum. This second route may supplement this pathway. All membrane-localized enzymes are coloured dark green in the image. First, dihydroxyacetone phosphate (or glycerone phosphate) from glycolysis is used by the cytosolic enzyme glycerol-3-phosphate dehydrogenase [NAD(+)] to synthesize sn-glycerol 3-phosphate. Second, the mitochondrial outer membrane enzyme glycerol-3-phosphate acyltransferase esterifies an acyl-group to the sn-1 position of sn-glycerol 3-phosphate to form 1-acyl-sn-glycerol 3-phosphate (lysophosphatidic acid or LPA). Third, the enzyme 1-acyl-sn-glycerol-3-phosphate acyltransferase converts LPA into phosphatidic acid (PA or 1,2-diacyl-sn-glycerol 3-phosphate) by esterifying an acyl-group to the sn-2 position of the glycerol backbone. PA is then transferred to the inner mitochondrial membrane to continue cardiolipin synthesis. Fourth, magnesium-dependent phosphatidate cytidylyltransferase catalyzes the conversion of PA into CDP-diacylglycerol. Fifth, CDP-diacylglycerol--glycerol-3-phosphate 3-phosphatidyltransferase synthesizes phosphatidylglycerophosphate (PGP). Sixth, phosphatidylglycerophosphatase and protein-tyrosine phosphatase dephosphorylates PGP to form phosphatidylglycerol (PG). Last, cardiolipin synthase catalyzes the synthesis of cardiolipin by transferring a phosphatidyl group from a second CDP-diacylglycerol to PG. It requires a divalent metal cation cofactor.

Proteins:
Glycerol-3-phosphate dehydrogenase [NAD(+)], cytoplasmic (Gpd1, P13707); Glycerol-3-phosphate dehydrogenase [NAD(+)], cytoplasmic (Gpd1, Q5DTS5); 1-Acyl-sn-glycerol-3-phosphate acyltransferase epsilon (Agpat5, Q9D1E8); 1-acyl-sn-glycerol-3-phosphate acyltransferase epsilon (Agpat5, Q8CGN6); Phosphatidate cytidylyltransferase 2 (Cds2, Q99L43); Phosphatidate cytidylyltransferase 2 (Cds2, Q6NSU1); CDP-diacylglycerol--glycerol-3-phosphate 3-phosphatidyltransferase, mitochondrial (Pgs1, Q8BHF7); CDP-diacylglycerol--glycerol-3-phosphate 3-phosphatidyltransferase, mitochondrial (Pgs1, Q8R4R7); Phosphatidylglycerophosphatase and protein-tyrosine phosphatase 1 (Ptpmt1, Q66GT5); Phosphatidylglycerophosphatase and protein-tyrosine phosphatase 1 (Ptpmt1, Q9D622); Glycerol-3-phosphate acyltransferase; Cardiolipin synthase

Genes in the diagram:
Gpam, Crls1

Metabolites:
Coenzyme A; Cytidine monophosphate; Cytidine triphosphate; Dihydroxyacetone phosphate; Glycerol 3-phosphate; Hydrogen Ion; Isopentadecanoyl-CoA; LysoPA(i-15:0/0:0); NAD; NADH; PA(i-15:0/16:0); PG(16:0/16:0); Phosphate; Pyrophosphate; Water

Reactions among these elements:
1. Dihydroxyacetone phosphate + NADH => Glycerol 3-phosphate + NAD; catalyst: Glycerol-3-phosphate dehydrogenase [NAD(+)], cytoplasmic (Gpd1)
2. Isopentadecanoyl-CoA + Glycerol 3-phosphate => Coenzyme A + LysoPA(i-15:0/0:0); catalyst: Glycerol-3-phosphate acyltransferase